Aminobenzoate degradation in Firmicutes bacterium CAG:555 (metagenomic species pangenome msp_0734)
Subsystem of Gut microbiome atlas model msp_0734, a genome-scale metabolic model of Firmicutes bacterium CAG:555 (metagenomic species pangenome msp_0734). It holds 3 reactions.
The model file names no subsystems; reactions are grouped by the subsystem or pathway that their identifiers have in BiGG, VMH, KEGG or MetaCyc, so a group may be only a fragment of its pathway.

1. 4-Nitrophenyl phosphate phosphohydrolase, EC 3.1.3.1, 3.1.3.2, 3.1.3.41
   H2O + 4-Nitrophenyl phosphate -> Phosphate + H+ + PNP  (cytosol)

2. NADPH:p-benzoquinone oxidoreductase, EC 1.6.5.6, 1.6.5.2
   NADPH + H+ + Chinone -> NADP + Quinol  (cytosol)

3. Nitrile aminohydrolase, EC 3.5.5.1
   2 H2O + Cyanobenzene <-> NH3 + Benzoate  (cytosol)